# Metabolic pathways - Streptomyces alfalfae (part 6 of 9)
KEGG pathway ssia01100
Organism: Streptomyces alfalfae (Prokaryotes > Bacteria > Actinomycetota > Streptomyces)
The steps and any description are KEGG's general ones. This genome's genes are matched to them by orthology.

## Further reactions
  Acetate <=> Acetyl-CoA. ATP + Acetate + CoA <=> AMP + Diphosphate + Acetyl-CoA (R00235, EC 6.2.1.1). Catalysed by acetyl-CoA synthetase: A7J05_07900, A7J05_16720.
  D-Glucose 1-phosphate <=> UDP-glucose. UTP + D-Glucose 1-phosphate <=> Diphosphate + UDP-glucose (R00289, EC 2.7.7.9). Catalysed by UTP--glucose-1-phosphate uridylyltransferase: A7J05_04390, A7J05_20735.
  5,10-Methylenetetrahydrofolate <=> 5-Methyltetrahydrofolate. 5-Methyltetrahydrofolate + NAD+ <=> 5,10-Methylenetetrahydrofolate + NADH + H+ (R07168, EC 1.5.1.54). Catalysed by methylenetetrahydrofolate reductase (NADH): A7J05_26365.
  2-Oxo-3-hydroxy-4-phosphobutanoate <=> O-Phospho-4-hydroxy-L-threonine. O-Phospho-4-hydroxy-L-threonine + 2-Oxoglutarate <=> 2-Oxo-3-hydroxy-4-phosphobutanoate + L-Glutamate (R05085, EC 2.6.1.52). Catalysed by phosphoserine aminotransferase: A7J05_19950.
  Pyridoxine phosphate <=> Pyridoxal phosphate. Pyridoxine phosphate + Oxygen <=> Hydrogen peroxide + Pyridoxal phosphate (R00278, EC 1.4.3.5). Catalysed by pyridoxamine 5'-phosphate oxidase: A7J05_20035, A7J05_20210.
  L-4-Hydroxyphenylglycine + L-Arginine + L-Serine <=> Nocardicin G. 5 ATP + 3 L-4-Hydroxyphenylglycine + L-Arginine + L-Serine + H2O <=> 5 AMP + 5 Diphosphate + Nocardicin G + L-4-Hydroxyphenylglycyl-L-arginine (R10880). Catalysed by MbtH protein: A7J05_00340, A7J05_04070, A7J05_09930, A7J05_12155, A7J05_16500, A7J05_33170, A7J05_35395, A7J05_35865, A7J05_36395.
  D-Galactonate <=> 2-Dehydro-3-deoxy-D-galactonate. D-Galactonate <=> 2-Dehydro-3-deoxy-D-galactonate + H2O (R03033, EC 4.2.1.6). Catalysed by galactonate dehydratase: A7J05_06305.
  O-Phospho-L-serine <=> N-[(2S)-2-Amino-2-carboxyethyl]-L-glutamate. O-Phospho-L-serine + L-Glutamate <=> N-[(2S)-2-Amino-2-carboxyethyl]-L-glutamate + Orthophosphate (R11705, EC 2.5.1.140). Catalysed by N-(2-amino-2-carboxyethyl)-L-glutamate synthase: A7J05_16515.
  Cadaverine <=> 5-Aminopentanal. Cadaverine + 2-Oxoglutarate <=> 5-Aminopentanal + L-Glutamate (R12214, EC 2.6.1.82). Catalysed by putrescine aminotransferase: A7J05_13350, A7J05_21410.
  Thiamin monophosphate <=> Thiamine. Thiamin monophosphate + H2O <=> Thiamine + Orthophosphate (R02135, EC 3.1.3.100). Catalysed by ribosome biogenesis GTPase / thiamine phosphate phosphatase: A7J05_12620.
  2-trans,6-trans-Farnesal <=> Farnesoic acid. 2-trans,6-trans-Farnesal + NAD+ + H2O <=> Farnesoic acid + NADH + H+ (R08146, EC 1.2.1.3). Catalysed by aldehyde dehydrogenase (NAD+): A7J05_14060, A7J05_16370, A7J05_25265, A7J05_28430, A7J05_31765.
  (S)-Malate <=> Glyoxylate. (S)-Malate + CoA <=> Acetyl-CoA + H2O + Glyoxylate (R00472, EC 2.3.3.9). Catalysed by malate synthase: A7J05_07720.
  5-Amino-6-(1-D-ribitylamino)uracil <=> 5-Amino-5-(4-hydroxybenzyl)-6-(D-ribitylimino)-5,6-dihydrouracil. 5-Amino-6-(1-D-ribitylamino)uracil + L-Tyrosine + S-Adenosyl-L-methionine <=> 5-Amino-5-(4-hydroxybenzyl)-6-(D-ribitylimino)-5,6-dihydrouracil + Iminoglycine + L-Methionine + 5'-Deoxyadenosine (R12161, EC 2.5.1.147). Catalysed by FO synthase: fbiC (A7J05_20325).
  5-Amino-5-(4-hydroxybenzyl)-6-(D-ribitylimino)-5,6-dihydrouracil <=> 7,8-Didemethyl-8-hydroxy-5-deazariboflavin. 5-Amino-5-(4-hydroxybenzyl)-6-(D-ribitylimino)-5,6-dihydrouracil + S-Adenosyl-L-methionine <=> 7,8-Didemethyl-8-hydroxy-5-deazariboflavin + Ammonia + L-Methionine + 5'-Deoxyadenosine (R12162, EC 4.3.1.32). Catalysed by FO synthase: fbiC.
  (2S)-Lactyl-2-diphospho-5'-guanosine + 7,8-Didemethyl-8-hydroxy-5-deazariboflavin <=> Coenzyme F420-0. 7,8-Didemethyl-8-hydroxy-5-deazariboflavin + (2S)-Lactyl-2-diphospho-5'-guanosine <=> Coenzyme F420-0 + GMP (R09398, EC 2.7.8.28). Catalysed by LPPG:FO 2-phospho-L-lactate transferase: A7J05_21725.
  Coenzyme F420-0 <=> Coenzyme F420-1. Coenzyme F420-0 + GTP + L-Glutamate <=> Coenzyme F420-1 + GDP + Orthophosphate (R09399, EC 6.3.2.31). Catalysed by dehydro coenzyme F420 reductase / coenzyme F420-0:L-glutamate ligase / coenzyme F420-1:gamma-L-glutamate ligase: A7J05_21720.
  Coenzyme F420-1 <=> Coenzyme F420. Coenzyme F420-1 + GTP + L-Glutamate <=> Coenzyme F420 + GDP + Orthophosphate (R09400, EC 6.3.2.34). Catalysed by dehydro coenzyme F420 reductase / coenzyme F420-0:L-glutamate ligase / coenzyme F420-1:gamma-L-glutamate ligase: A7J05_21720.
  Maleic acid <=> Fumarate (R01087, EC 5.2.1.1). Catalysed by maleate isomerase: A7J05_22765, A7J05_34400.
  L-Threonine <=> 2-Oxobutanoate. L-Threonine <=> 2-Oxobutanoate + Ammonia (R00996, EC 4.3.1.19). Catalysed by threonine dehydratase: A7J05_13870.
  (Gal)1 (GlcNAc)2 (S)1 <=> (Gal)1 (GlcNAc)1 (S)1. G13074 + H2O <=> G01391 + N-Acetyl-D-glucosamine (R07809, EC 3.2.1.52). Catalysed by hexosaminidase: A7J05_14295, A7J05_22200, A7J05_23355.
  (Gal)1 (GlcNAc)2 (S)2 <=> (Gal)1 (GlcNAc)1 (S)1. G13073 + H2O <=> G01391 + N-Acetyl-D-glucosamine 6-sulfate (R07810, EC 3.2.1.52). Catalysed by hexosaminidase: A7J05_14295, A7J05_22200, A7J05_23355.
  L-Cystathionine <=> L-Cysteine. L-Cystathionine + H2O <=> L-Cysteine + Ammonia + 2-Oxobutanoate (R01001, EC 4.4.1.1). Catalysed by cystathionine gamma-lyase: A7J05_18120.
  N-Acetyl-D-mannosamine 6-phosphate <=> N-Acetylneuraminate 9-phosphate. N-Acetylneuraminate 9-phosphate + Orthophosphate <=> N-Acetyl-D-mannosamine 6-phosphate + Phosphoenolpyruvate + H2O (R04435, EC 2.5.1.56). Catalysed by N-acetylneuraminate synthase: A7J05_14200.
  D-Glyceraldehyde 3-phosphate <=> (5-Formylfuran-3-yl)methyl phosphate. (5-Formylfuran-3-yl)methyl phosphate + Orthophosphate + 2 H2O <=> 2 D-Glyceraldehyde 3-phosphate (R10935, EC 4.2.3.153). Catalysed by (5-formylfuran-3-yl)methyl phosphate synthase: A7J05_34195.
  Very-long-chain acyl-CoA <=> Very-long-chain alpha-carboxyacyl-CoA. ATP + Very-long-chain acyl-CoA + HCO3- <=> ADP + Orthophosphate + Very-long-chain alpha-carboxyacyl-CoA (R13256, EC 6.4.1.-). Catalysed by acetyl-CoA/propionyl-CoA/long-chain acyl-CoA carboxylase, biotin carboxylase, biotin carboxyl carrier protein: A7J05_14010; propionyl-CoA/long-chain acyl-CoA carboxylase carboxyl transferase subunit: A7J05_13990; acyl-CoA carboxylase epsilon subunit: A7J05_13995.
  (2R)-O-Phospho-3-sulfolactate <=> (2R)-3-Sulfolactate. (2R)-O-Phospho-3-sulfolactate + H2O <=> (2R)-3-Sulfolactate + Orthophosphate (R05789, EC 3.1.3.71). Catalysed by 2-phosphosulfolactate phosphatase: A7J05_27625.
  (2R)-3-Sulfolactate <=> 3-Sulfopyruvate. (2R)-3-Sulfolactate + NAD+ <=> 3-Sulfopyruvate + NADH + H+ (R07136, EC 1.1.1.37). Catalysed by malate dehydrogenase: A7J05_14480.
  Propanoyl-CoA <=> Propenoyl-CoA. Propanoyl-CoA + Oxygen <=> Propenoyl-CoA + Hydrogen peroxide (R12356, EC 1.3.3.6). Catalysed by acyl-CoA oxidase: A7J05_34085.
  3-Oxopropanoate <=> Acetyl-CoA. 3-Oxopropanoate + CoA + NAD+ <=> Acetyl-CoA + CO2 + NADH + H+ (R00705, EC 1.2.1.18, 1.2.1.27). Catalysed by malonate-semialdehyde dehydrogenase (acetylating) / methylmalonate-semialdehyde dehydrogenase: A7J05_23570.
  3-Oxopropanoate <=> Acetyl-CoA. 3-Oxopropanoate + CoA + NADP+ <=> Acetyl-CoA + CO2 + NADPH + H+ (R00706, EC 1.2.1.18). Catalysed by malonate-semialdehyde dehydrogenase (acetylating) / methylmalonate-semialdehyde dehydrogenase: A7J05_23570.
  Reduced FMN <=> FMN. Reduced FMN + NAD+ <=> FMN + NADH + H+ (R05705, EC 1.5.1.-). Catalysed by flavin reductase ActVB: A7J05_33160.
  5-Carboxymethyl-2-hydroxymuconate <=> 5-Carboxy-2-oxohept-3-enedioate (R04379, EC 5.3.3.10). Catalysed by 5-carboxymethyl-2-hydroxymuconate isomerase: A7J05_25785.
  Ascorbate <=> L-Ascorbate 6-phosphate. Protein N(pi)-phospho-L-histidine + Ascorbate <=> Protein histidine + L-Ascorbate 6-phosphate (R07671, EC 2.7.1.194). Catalysed by ascorbate PTS system EIIA or EIIAB component: A7J05_32395; ascorbate PTS system EIIC component: A7J05_32400.
  (GalNAc)2 (GlcA)1 (S)1 <=> DWA-2. G13043 + H2O <=> DWA-2 + N-Acetylgalactosamine (R07824, EC 3.2.1.35). Catalysed by hyaluronoglucosaminidase: A7J05_23755.
  Acetoacetate <=> (R)-3-Hydroxybutanoate. (R)-3-Hydroxybutanoate + NAD+ <=> Acetoacetate + NADH + H+ (R01361, EC 1.1.1.30). Catalysed by 3-hydroxybutyrate dehydrogenase: A7J05_05755.
  3-Aminopropanal <=> beta-Alanine. 3-Aminopropanal + NAD+ + H2O <=> beta-Alanine + NADH + H+ (R00904, EC 1.2.1.3). Catalysed by aldehyde dehydrogenase (NAD+): A7J05_14060, A7J05_16370, A7J05_25265, A7J05_28430, A7J05_31765.
  8-Amino-7-(carboxyamino)nonanoate <=> Dethiobiotin. 8-Amino-7-(carboxyamino)nonanoate + ATP <=> Dethiobiotin + ADP + Orthophosphate (R12934, EC 6.3.3.3). Catalysed by dethiobiotin synthetase: A7J05_32065.
  D-Glucose 1-phosphate <=> CDP-glucose. CTP + D-Glucose 1-phosphate <=> Diphosphate + CDP-glucose (R00956, EC 2.7.7.33). Catalysed by glucose-1-phosphate cytidylyltransferase: A7J05_09370.
  UDP-N-acetyl-alpha-D-glucosamine <=> UDP-N-acetyl-2-amino-2-deoxy-D-glucuronate. UDP-N-acetyl-alpha-D-glucosamine + 2 NAD+ + H2O <=> UDP-N-acetyl-2-amino-2-deoxy-D-glucuronate + 2 NADH + 2 H+ (R00421, EC 1.1.1.136). Catalysed by UDP-N-acetyl-D-glucosamine dehydrogenase: A7J05_14720.
  Decaprenol phosphate + UDP-N-acetyl-D-glucosamine <=> GlcNAc-pyrophosphoryldecaprenol. UDP-N-acetyl-D-glucosamine + Decaprenol phosphate <=> UMP + GlcNAc-pyrophosphoryldecaprenol (R12075, EC 2.7.8.35). Catalysed by UDP-GlcNAc:undecaprenyl-phosphate/decaprenyl-phosphate GlcNAc-1-phosphate transferase: A7J05_12015.
  1D-myo-Inositol 3-phosphate <=> myo-Inositol. 1D-myo-Inositol 3-phosphate + H2O <=> myo-Inositol + Orthophosphate (R01187, EC 3.1.3.25). Catalysed by myo-inositol-1(or 4)-monophosphatase: A7J05_01885, A7J05_09735.
  L-Arginine <=> Agmatine. L-Arginine <=> Agmatine + CO2 (R00566, EC 4.1.1.19). Catalysed by arginine decarboxylase: A7J05_01235; arginine decarboxylase: A7J05_03900.
  L-Tyrosine <=> 3,4-Dihydroxy-L-phenylalanine. L-Tyrosine + Oxygen <=> 3,4-Dihydroxy-L-phenylalanine + H2O (R00731, EC 1.14.18.1). Catalysed by tyrosinase: A7J05_16930.
  L-Arginine <=> Guanidinoacetate. L-Arginine + Glycine <=> L-Ornithine + Guanidinoacetate (R00565, EC 2.1.4.1). Catalysed by glycine amidinotransferase: A7J05_04910.
  2-Oxo-2,3-dihydrofuran-5-acetate <=> 3-Oxoadipate. 2-Oxo-2,3-dihydrofuran-5-acetate + H2O <=> 3-Oxoadipate (R02991, EC 3.1.1.24). Catalysed by 3-oxoadipate enol-lactonase: A7J05_01135; 3-oxoadipate enol-lactonase / 4-carboxymuconolactone decarboxylase: A7J05_07585.
  1-Acyl-sn-glycerol 3-phosphate <=> Phosphatidate. Phosphatidate + CoA <=> 1-Acyl-sn-glycerol 3-phosphate + Acyl-CoA (R02241, EC 2.3.1.51). Catalysed by 1-acyl-sn-glycerol-3-phosphate acyltransferase: A7J05_26265, A7J05_28165, A7J05_29240, A7J05_32170.
  2-Hydroxy-5-methyl-1-naphthoate <=> 2,7-Dihydroxy-5-methyl-1-naphthoate. 2-Hydroxy-5-methyl-1-naphthoate + 2 Reduced ferredoxin + 2 H+ + Oxygen <=> 2,7-Dihydroxy-5-methyl-1-naphthoate + 2 Oxidized ferredoxin + H2O (R10796, EC 1.14.15.31). Catalysed by 2-hydroxy-5-methyl-1-naphthoate 7-hydroxylase: A7J05_00560, A7J05_19955, A7J05_33655, A7J05_36175.
  (S)-beta-Tyrosyl-[pcp] <=> (S)-3-Chloro-beta-tyrosyl-[pcp]. (S)-beta-Tyrosyl-[pcp] + FADH2 + Cl- + Oxygen + H+ <=> (S)-3-Chloro-beta-tyrosyl-[pcp] + FAD + 2 H2O (R11368, EC 1.14.19.-). Catalysed by flavin reductase: A7J05_13365.
  dTDP-4-oxo-6-deoxy-D-glucose <=> dTDP-4-amino-4,6-dideoxy-D-glucose. dTDP-4-amino-4,6-dideoxy-D-glucose + 2-Oxoglutarate <=> dTDP-4-oxo-6-deoxy-D-glucose + L-Glutamate (R02773, EC 2.6.1.33). Catalysed by dTDP-4-amino-4,6-dideoxy-D-glucose transaminase: A7J05_03450.
  cis-4-Hydroxy-D-proline <=> 1-Pyrroline-4-hydroxy-2-carboxylate. cis-4-Hydroxy-D-proline + Acceptor <=> 1-Pyrroline-4-hydroxy-2-carboxylate + Reduced acceptor (R11428, EC 1.5.99.-). Catalysed by D-hydroxyproline dehydrogenase subunit beta: A7J05_05820; D-hydroxyproline dehydrogenase subunit alpha: A7J05_05830.
  1-Pyrroline-4-hydroxy-2-carboxylate <=> 2,5-Dioxopentanoate. 1-Pyrroline-4-hydroxy-2-carboxylate + H2O <=> 2,5-Dioxopentanoate + Ammonia (R02280, EC 3.5.4.22). Catalysed by 1-pyrroline-4-hydroxy-2-carboxylate deaminase: A7J05_05835.
  2,5-Dioxopentanoate <=> 2-Oxoglutarate. 2,5-Dioxopentanoate + NADP+ + H2O <=> 2-Oxoglutarate + NADPH + H+ (R00264, EC 1.2.1.3). Catalysed by aldehyde dehydrogenase (NAD+): A7J05_14060, A7J05_16370, A7J05_25265, A7J05_28430, A7J05_31765.
  delta-Carotene <=> alpha-Carotene (R06962, EC 5.5.1.19). Catalysed by lycopene beta-cyclase: A7J05_32645.
  1,6-Anhydro-N-acetyl-beta-muramate <=> N-Acetylmuramic acid 6-phosphate. ATP + 1,6-Anhydro-N-acetyl-beta-muramate + H2O <=> ADP + N-Acetylmuramic acid 6-phosphate (R12755, EC 2.7.1.170). Catalysed by anhydro-N-acetylmuramic acid kinase: A7J05_05515.
  Prephenate <=> 3-(4-Hydroxyphenyl)pyruvate. Prephenate + NAD+ <=> 3-(4-Hydroxyphenyl)pyruvate + CO2 + NADH + H+ (R01728, EC 1.3.1.12). Catalysed by prephenate dehydrogenase: A7J05_04100, A7J05_28155.
  Benzyl alcohol <=> Benzaldehyde. Benzyl alcohol + NAD+ <=> Benzaldehyde + NADH + H+ (R01763, EC 1.1.1.90). Catalysed by aryl-alcohol dehydrogenase: A7J05_34200.
  Pectin <=> Pectate. Pectin + n H2O <=> n Methanol + Pectate (R02362, EC 3.1.1.11). Catalysed by pectinesterase: A7J05_32285.
  Malonyl-CoA <=> 6-Methylsalicylate. Acetyl-CoA + 3 Malonyl-CoA + NADPH + H+ <=> 6-Methylsalicylate + 4 CoA + 3 CO2 + NADP+ + H2O (R07253, EC 2.3.1.165). Catalysed by 6-methylsalicylic acid synthase: A7J05_07935.
  (R)-2-Aza-beta-tyrosyl-[pcp] <=> (R)-2-Aza-3-chloro-beta-tyrosyl-[pcp]. (R)-2-Aza-beta-tyrosyl-[pcp] + FADH2 + Cl- + Oxygen + H+ <=> (R)-2-Aza-3-chloro-beta-tyrosyl-[pcp] + FAD + 2 H2O (R11393, EC 1.14.19.-). Catalysed by flavin reductase: A7J05_13365.
  L-Arogenate <=> L-Phenylalanine. L-Arogenate <=> L-Phenylalanine + H2O + CO2 (R00691, EC 4.2.1.51, 4.2.1.91). Catalysed by cyclohexadienyl dehydratase: A7J05_30605; prephenate dehydratase: A7J05_18265.
  N-Acetyl-D-mannosamine <=> N-Acetylneuraminate. N-Acetylneuraminate + Orthophosphate <=> N-Acetyl-D-mannosamine + Phosphoenolpyruvate + H2O (R01804, EC 2.5.1.56). Catalysed by N-acetylneuraminate synthase: A7J05_14200.
  L-Glutamate 5-semialdehyde <=> L-Glutamate. L-Glutamate 5-semialdehyde + NADP+ + H2O <=> L-Glutamate + NADPH + H+ (R13148, EC 1.2.1.88). Catalysed by 1-pyrroline-5-carboxylate dehydrogenase: A7J05_11235.
  O-Acetyl-L-serine + Hydrogen sulfide <=> L-Cysteine. O-Acetyl-L-serine + Hydrogen sulfide <=> L-Cysteine + Acetate (R00897, EC 2.5.1.47). Catalysed by cysteine synthase: A7J05_31005.
  L-Ornithine <=> Putrescine. L-Ornithine <=> Putrescine + CO2 (R00670, EC 4.1.1.17). Catalysed by ornithine decarboxylase: A7J05_31310.
  Betaine aldehyde <=> Betaine. Betaine aldehyde + NAD+ + H2O <=> Betaine + NADH + 2 H+ (R02565, EC 1.2.1.8). Catalysed by betaine-aldehyde dehydrogenase: A7J05_02025, A7J05_10615, A7J05_10665, A7J05_14450.
  Betaine aldehyde <=> Betaine. Betaine aldehyde + NADP+ + H2O <=> Betaine + NADPH + 2 H+ (R02566, EC 1.2.1.8). Catalysed by betaine-aldehyde dehydrogenase: A7J05_02025, A7J05_10615, A7J05_10665, A7J05_14450.
  Starch <=> D-Glucose 1-phosphate. Starch + Orthophosphate <=> Amylose + D-Glucose 1-phosphate (R02111, EC 2.4.1.1). Catalysed by glycogen phosphorylase: A7J05_11600; 4-alpha-glucanotransferase: A7J05_03490, A7J05_23765.
  Hexadecanoic acid <=> Palmitoyl-CoA. ATP + Hexadecanoic acid + CoA <=> AMP + Palmitoyl-CoA + Diphosphate (R01280, EC 6.2.1.3). Catalysed by long-chain-fatty-acid---CoA ligase: A7J05_03720, A7J05_05975, A7J05_23615, A7J05_24260, A7J05_26220, A7J05_28530, A7J05_35890.
  Ubiquinone + NADH + H+ => Ubiquinol + NAD+. Ubiquinone + NADH + H+ + 4 H+ <=> Ubiquinol + NAD+ + 4 H+ (R11945, EC 7.1.1.2). Catalysed by NADH-quinone oxidoreductase subunit A: A7J05_15285, A7J05_15460; NADH-quinone oxidoreductase subunit B: A7J05_15280, A7J05_15455; NADH-quinone oxidoreductase subunit C: A7J05_15275, A7J05_15450; NADH-quinone oxidoreductase subunit D: A7J05_15445, A7J05_16230; NADH-quinone oxidoreductase subunit E: A7J05_15440; NADH-quinone oxidoreductase subunit F: A7J05_15435; NADH-quinone oxidoreductase subunit G: A7J05_15430; NADH-quinone oxidoreductase subunit H: A7J05_15270, A7J05_15425; NADH-quinone oxidoreductase subunit I: A7J05_15265, A7J05_15420; NADH-quinone oxidoreductase subunit J: A7J05_15260, A7J05_15415; NADH-quinone oxidoreductase subunit K: A7J05_15255, A7J05_15410; NADH-quinone oxidoreductase subunit L: A7J05_15250, A7J05_15405; NADH-quinone oxidoreductase subunit M: A7J05_15245, A7J05_15400; NADH-quinone oxidoreductase subunit N: A7J05_15240, A7J05_15395.
  D-Ribose 5-phosphate <=> 5-Phospho-alpha-D-ribose 1-diphosphate. ATP + D-Ribose 5-phosphate <=> AMP + 5-Phospho-alpha-D-ribose 1-diphosphate (R01049, EC 2.7.6.1). Catalysed by ribose-phosphate pyrophosphokinase: A7J05_21100.
  D-Ribose 5-phosphate + D-Glyceraldehyde 3-phosphate + L-Glutamine <=> Pyridoxal phosphate. D-Ribose 5-phosphate + D-Glyceraldehyde 3-phosphate + L-Glutamine <=> Pyridoxal phosphate + L-Glutamate + 3 H2O + Orthophosphate (R10089, EC 4.3.3.6). Catalysed by pyridoxal 5'-phosphate synthase pdxS subunit: A7J05_29475; pyridoxal 5'-phosphate synthase pdxT subunit: A7J05_29480.
  2-Oxoadipate <=> Glutaryl-CoA. 2-Oxoadipate + CoA + NAD+ <=> Glutaryl-CoA + CO2 + NADH + H+ (R01933, EC 1.2.1.-). Catalysed by dihydrolipoyl dehydrogenase: A7J05_25980, A7J05_32305.
  Cadaverine <=> N-Hydroxycadaverine. Cadaverine + FADH2 + Oxygen <=> N-Hydroxycadaverine + FAD + H2O (R13598, EC 1.14.13.-). Catalysed by putrescine/cadaverine/1,3-diaminopropane N-hydroxylase: A7J05_26840.
  Malonyl-[acyl-carrier protein] + Hexadecanoyl-[acp] <=> 3-Oxostearoyl-[acp]. Hexadecanoyl-[acp] + Malonyl-[acyl-carrier protein] <=> 3-Oxostearoyl-[acp] + Acyl-carrier protein + CO2 (R07762, EC 2.3.1.179). Catalysed by 3-oxoacyl-[acyl-carrier-protein] synthase II: A7J05_03570, A7J05_12120, A7J05_13385, A7J05_16475, A7J05_16480, A7J05_21390, A7J05_24955, A7J05_34510.
  3-Oxostearoyl-[acp] <=> (3R)-3-Hydroxyoctadecanoyl-[acyl-carrier protein]. 3-Oxostearoyl-[acp] + NADPH + H+ <=> (3R)-3-Hydroxyoctadecanoyl-[acyl-carrier protein] + NADP+ (R07763, EC 1.1.1.100). Catalysed by 3-oxoacyl-[acyl-carrier protein] reductase: A7J05_00385, A7J05_02500, A7J05_05500, A7J05_07660, A7J05_16470, A7J05_27740, A7J05_27855, A7J05_30290, A7J05_31915, A7J05_36350.
  Octanoic acid <=> [Lipoyl-carrier protein E2]-N6-octanoyl-L-lysine. ATP + Octanoic acid + Lipoyl-carrier protein E2 <=> [Lipoyl-carrier protein E2]-N6-octanoyl-L-lysine + AMP + Diphosphate (R12429, EC 6.3.1.20). Catalysed by lipoate---protein ligase: A7J05_06690.
  Retinol <=> Retinal. Retinol + NAD+ <=> Retinal + NADH + H+ (R02124, EC 1.1.1.1). Catalysed by S-(hydroxymethyl)glutathione dehydrogenase / alcohol dehydrogenase: A7J05_25360, A7J05_28435; alcohol dehydrogenase, propanol-preferring: A7J05_03865.
  CoA <=> Acyl-carrier protein. CoA + Apo-[acyl-carrier protein] <=> Adenosine 3',5'-bisphosphate + Acyl-carrier protein (R01625, EC 2.7.8.7, 2.7.8.-). Catalysed by holo-[acyl-carrier protein] synthase: A7J05_14845; enterobactin synthetase component D / holo-[acyl-carrier protein] synthase: A7J05_31890; 4'-phosphopantetheinyl transferase: A7J05_16540, A7J05_21340.
  Acyl-carrier protein <=> Pantetheine 4'-phosphate. Acyl-carrier protein + H2O <=> Pantetheine 4'-phosphate + Apo-[acyl-carrier protein] (R01623, EC 3.1.4.14). Catalysed by [acyl-carrier-protein] phosphodiesterase: A7J05_05710.
  Hexadecanoyl-[acp] <=> Hexadecenoyl-[acyl-carrier protein]. Hexadecanoyl-[acp] + 2 Reduced ferredoxin + Oxygen + 2 H+ <=> Hexadecenoyl-[acyl-carrier protein] + 2 Oxidized ferredoxin + 2 H2O (R08161, EC 1.14.19.2). Catalysed by acyl-[acyl-carrier protein] desaturase: A7J05_05350.
  Acetoacetyl-CoA <=> Acetoacetate. ATP + Acetoacetate + CoA <=> AMP + Diphosphate + Acetoacetyl-CoA (R01357, EC 6.2.1.16). Catalysed by acetoacetyl-CoA synthetase: A7J05_30095.
  Acetoacetyl-CoA <=> (S)-3-Hydroxybutanoyl-CoA. (S)-3-Hydroxybutanoyl-CoA + NADP+ <=> Acetoacetyl-CoA + NADPH + H+ (R01976, EC 1.1.1.157). Catalysed by 3-hydroxybutyryl-CoA dehydrogenase: A7J05_06510, A7J05_11920, A7J05_17700, A7J05_29110.
  (S)-3-Hydroxybutanoyl-CoA <=> (R)-3-Hydroxybutanoyl-CoA (R03276, EC 5.1.2.3). Catalysed by 3-hydroxyacyl-CoA dehydrogenase / enoyl-CoA hydratase / 3-hydroxybutyryl-CoA epimerase: A7J05_05270.
  Butanoyl-CoA <=> Crotonoyl-CoA. Butanoyl-CoA + NADP+ <=> Crotonoyl-CoA + NADPH + H+ (R09738, EC 1.3.1.86). Catalysed by crotonyl-CoA reductase: A7J05_00360, A7J05_06520, A7J05_36375.
  3-Oxopropanoate <=> beta-Alanine. beta-Alanine + 2-Oxoglutarate <=> 3-Oxopropanoate + L-Glutamate (R00908, EC 2.6.1.19, 2.6.1.55). Catalysed by 4-aminobutyrate aminotransferase: A7J05_00260, A7J05_06710, A7J05_36475; 4-aminobutyrate aminotransferase / (S)-3-amino-2-methylpropionate transaminase / 5-aminovalerate transaminase: A7J05_10570; taurine---2-oxoglutarate transaminase: A7J05_17105.
  Propanoyl-CoA <=> Propanoyl phosphate. Propanoyl-CoA + Orthophosphate <=> Propanoyl phosphate + CoA (R00921, EC 2.3.1.8). Catalysed by phosphate acetyltransferase: A7J05_11725.
  Methylmalonate <=> (R)-Methylmalonyl-CoA. Methylmalonate + CoA + ATP <=> (R)-Methylmalonyl-CoA + AMP + Diphosphate (R03383, EC 6.2.1.-). Catalysed by malonyl-CoA/methylmalonyl-CoA synthetase: A7J05_24785, A7J05_33745.
  Propanoyl-CoA <=> 2-Methylacetoacetyl-CoA. Propanoyl-CoA + Acetyl-CoA <=> CoA + 2-Methylacetoacetyl-CoA (R00927, EC 2.3.1.16). Catalysed by acetyl-CoA acyltransferase: A7J05_05490, A7J05_25225, A7J05_08885, A7J05_25330.
  Propanoyl-CoA <=> Enzyme N6-(S-propyldihydrolipoyl)lysine. Propanoyl-CoA + Enzyme N6-(dihydrolipoyl)lysine <=> CoA + Enzyme N6-(S-propyldihydrolipoyl)lysine (R10998, EC 2.3.1.168). Catalysed by 2-oxoisovalerate dehydrogenase E2 component (dihydrolipoyl transacylase): A7J05_17605, A7J05_17675.
  L-Glutamate <=> L-Glutamine. L-Glutamine + H2O <=> L-Glutamate + Ammonia (R00256, EC 3.5.1.2, 6.3.5.5). Catalysed by glutaminase: A7J05_01385; carbamoyl-phosphate synthase large subunit: A7J05_29665; carbamoyl-phosphate synthase small subunit: A7J05_29660; phosphoribosylformylglycinamidine synthase subunit PurQ / glutaminase: A7J05_18725.
  L-Glutamate <=> D-Glutamate (R00260, EC 5.1.1.3). Catalysed by glutamate racemase: A7J05_31055.
  2-Oxoglutarate <=> L-Glutamate. 2 L-Glutamate + NADP+ <=> L-Glutamine + 2-Oxoglutarate + NADPH + H+ (R00114, EC 1.4.1.13). Catalysed by glutamate synthase (NADPH) large chain: A7J05_26745; glutamate synthase (NADPH) small chain: gltD.
  L-Glutamate <=> (S)-1-Pyrroline-5-carboxylate. (S)-1-Pyrroline-5-carboxylate + NAD+ + 2 H2O <=> L-Glutamate + NADH + H+ (R00707, EC 1.2.1.88). Catalysed by 1-pyrroline-5-carboxylate dehydrogenase: A7J05_11235.
  2-Oxoglutarate <=> L-Glutamate. L-Glutamate + NAD+ + H2O <=> 2-Oxoglutarate + Ammonia + NADH + H+ (R00243, EC 1.4.1.2). Catalysed by glutamate dehydrogenase: A7J05_21920.
  Glyoxylate <=> 2-Hydroxy-3-oxopropanoate. 2 Glyoxylate <=> 2-Hydroxy-3-oxopropanoate + CO2 (R00013, EC 4.1.1.47). Catalysed by tartronate-semialdehyde synthase: A7J05_07880.
  (4R)-4-Hydroxy-2-oxoglutarate <=> L-erythro-4-Hydroxyglutamate. L-erythro-4-Hydroxyglutamate + 2-Oxoglutarate <=> (4R)-4-Hydroxy-2-oxoglutarate + L-Glutamate (R05052, EC 2.6.1.1). Catalysed by aspartate aminotransferase: A7J05_15145.
  L-erythro-4-Hydroxyglutamate <=> L-1-Pyrroline-3-hydroxy-5-carboxylate. L-1-Pyrroline-3-hydroxy-5-carboxylate + NAD+ + 2 H2O <=> L-erythro-4-Hydroxyglutamate + NADH + H+ (R04444, EC 1.2.1.88). Catalysed by 1-pyrroline-5-carboxylate dehydrogenase: A7J05_11235.
  L-erythro-4-Hydroxyglutamate <=> L-1-Pyrroline-3-hydroxy-5-carboxylate. L-1-Pyrroline-3-hydroxy-5-carboxylate + NADP+ + 2 H2O <=> L-erythro-4-Hydroxyglutamate + NADPH + H+ (R04445, EC 1.2.1.88). Catalysed by 1-pyrroline-5-carboxylate dehydrogenase: A7J05_11235.
  L-erythro-4-Hydroxyglutamate <=> L-4-Hydroxyglutamate semialdehyde. L-erythro-4-Hydroxyglutamate + NADH + H+ <=> L-4-Hydroxyglutamate semialdehyde + NAD+ + H2O (R05051, EC 1.2.1.88). Catalysed by 1-pyrroline-5-carboxylate dehydrogenase: A7J05_11235.
  Glyoxylate <=> Glycolate. Glycolate + Acceptor <=> Glyoxylate + Reduced acceptor (R00476, EC 1.1.99.14). Catalysed by glycolate dehydrogenase FAD-linked subunit: A7J05_22305, A7J05_36085.
  Hydroxypyruvate <=> 2-Hydroxy-3-oxopropanoate (R01394, EC 5.3.1.22). Catalysed by hydroxypyruvate isomerase: A7J05_07865.
  Glycine <=> L-2-Amino-3-oxobutanoic acid. Acetyl-CoA + Glycine <=> CoA + L-2-Amino-3-oxobutanoic acid (R00371, EC 2.3.1.29). Catalysed by glycine C-acetyltransferase: A7J05_05015.
  Glycine <=> L-Threonine. L-Threonine <=> Glycine + Acetaldehyde (R00751, EC 4.1.2.48). Catalysed by threonine aldolase: A7J05_30835.
  L-Threonine <=> L-2-Amino-3-oxobutanoic acid. L-Threonine + NAD+ <=> L-2-Amino-3-oxobutanoic acid + NADH + H+ (R01465, EC 1.1.1.103). Catalysed by threonine 3-dehydrogenase: A7J05_05020.
  (S)-Lactate <=> Acetate. (S)-Lactate + Oxygen <=> Acetate + CO2 + H2O (R00319, EC 1.13.12.4). Catalysed by lactate 2-monooxygenase: A7J05_30470.
  Acetate <=> Acetyl-CoA. ATP + Acetate + CoA <=> ADP + Acetyl-CoA + Orthophosphate (R00229, EC 6.2.1.13). Catalysed by acetate---CoA ligase (ADP-forming): A7J05_20185.
  Acetate <=> Acetyl adenylate. ATP + Acetate <=> Diphosphate + Acetyl adenylate (R00316, EC 6.2.1.1). Catalysed by acetyl-CoA synthetase: A7J05_07900, A7J05_16720.
  Acetyl adenylate <=> Acetyl-CoA. Acetyl adenylate + CoA <=> AMP + Acetyl-CoA (R00236, EC 6.2.1.1). Catalysed by acetyl-CoA synthetase: A7J05_07900, A7J05_16720.
  Acetaldehyde <=> Acetate. Acetaldehyde + NAD+ + H2O <=> Acetate + NADH + H+ (R00710, EC 1.2.1.3). Catalysed by aldehyde dehydrogenase (NAD+): A7J05_14060, A7J05_16370, A7J05_25265, A7J05_28430, A7J05_31765.
  Acetaldehyde <=> Acetate. Acetaldehyde + NADP+ + H2O <=> Acetate + NADPH + H+ (R00711, EC 1.2.1.-). Catalysed by aldehyde dehydrogenase: A7J05_31565.
  Acetyl phosphate <=> Acetate. Acetyl phosphate + H2O <=> Acetate + Orthophosphate (R00317, EC 3.6.1.7). Catalysed by acylphosphatase: A7J05_10905.
  Pyruvate <=> (R)-Lactate. (R)-Lactate + Acceptor <=> Pyruvate + Reduced acceptor (R00297, EC 1.1.99.6). Catalysed by D-lactate dehydrogenase: A7J05_31720.
  Pyruvate <=> (R)-Lactate. (R)-Lactate + NAD+ <=> Pyruvate + NADH + H+ (R00704, EC 1.1.1.28). Catalysed by D-lactate dehydrogenase: A7J05_26285.
  Pyruvate <=> L-Cysteine. L-Cysteine + H2O <=> Hydrogen sulfide + Pyruvate + Ammonia (R00782, EC 4.4.1.1, 4.4.1.13, 4.4.1.28). Catalysed by cystathionine gamma-lyase: A7J05_18120; cysteine-S-conjugate beta-lyase: A7J05_01330, A7J05_32815; L-cysteine desulfidase: A7J05_31005.
  L-Cystine <=> Thiocysteine. L-Cystine + H2O <=> Pyruvate + Ammonia + Thiocysteine (R02408, EC 4.4.1.1, 4.4.1.13). Catalysed by cystathionine gamma-lyase: A7J05_18120; cysteine-S-conjugate beta-lyase: A7J05_01330, A7J05_32815.
  L-Cysteate <=> 3-Sulfopyruvate. L-Cysteate + 2-Oxoglutarate <=> 3-Sulfopyruvate + L-Glutamate (R02433, EC 2.6.1.1). Catalysed by aspartate aminotransferase: A7J05_15145.
  D-Alanine <=> D-Alanyl-D-alanine. ATP + 2 D-Alanine <=> ADP + Orthophosphate + D-Alanyl-D-alanine (R01150, EC 6.3.2.4). Catalysed by D-alanine-D-alanine ligase: A7J05_10995.
  Pyruvate <=> Mercaptopyruvate. Mercaptopyruvate + Thioredoxin <=> Hydrogen sulfide + Pyruvate + Thioredoxin disulfide (R03105, EC 2.8.1.2). Catalysed by thiosulfate/3-mercaptopyruvate sulfurtransferase: A7J05_09765, A7J05_19190.
  Pyruvate <=> Acetate. Pyruvate + Ubiquinone + H2O <=> Acetate + Ubiquinol + CO2 (R03145, EC 1.2.5.1). Catalysed by pyruvate dehydrogenase (quinone): A7J05_06095, A7J05_08300.
  3-Sulfinylpyruvate <=> 3-Sulfino-L-alanine. 3-Sulfino-L-alanine + 2-Oxoglutarate <=> 3-Sulfinylpyruvate + L-Glutamate (R02619, EC 2.6.1.1). Catalysed by aspartate aminotransferase: A7J05_15145.
  L-Cysteine + [Enzyme]-cysteine <=> [Enzyme]-S-sulfanylcysteine. [Enzyme]-cysteine + L-Cysteine <=> [Enzyme]-S-sulfanylcysteine + L-Alanine (R07460, EC 2.8.1.7). Catalysed by cysteine desulfurase: A7J05_09575, A7J05_11400, A7J05_26090.
  3-Sulfino-L-alanine <=> Hypotaurine. 3-Sulfino-L-alanine <=> Hypotaurine + CO2 (R02466, EC 4.1.1.15). Catalysed by glutamate decarboxylase: A7J05_34735.
  Taurine <=> L-Cysteate. L-Cysteate <=> Taurine + CO2 (R01682, EC 4.1.1.15). Catalysed by glutamate decarboxylase: A7J05_34735.
  Taurine <=> Sulfoacetaldehyde. Taurine + 2-Oxoglutarate <=> Sulfoacetaldehyde + L-Glutamate (R01684, EC 2.6.1.55). Catalysed by taurine---2-oxoglutarate transaminase: A7J05_17105.
  Mercaptopyruvate <=> L-Cysteine. L-Cysteine + 2-Oxoglutarate <=> Mercaptopyruvate + Glutamate (R00896, EC 2.6.1.1). Catalysed by aspartate aminotransferase: A7J05_15145.
  Phosphoenolpyruvate <=> Pyruvate. Nucleoside triphosphate + Pyruvate <=> NDP + Phosphoenolpyruvate (R02320, EC 2.7.1.40). Catalysed by pyruvate kinase: A7J05_11735, A7J05_26860.
  Enolpyruvoyl-2-diphospho-5'-guanosine <=> Dehydro coenzyme F420-0. Enolpyruvoyl-2-diphospho-5'-guanosine + 7,8-Didemethyl-8-hydroxy-5-deazariboflavin <=> GMP + Dehydro coenzyme F420-0 (R12648, EC 2.7.8.28). Catalysed by LPPG:FO 2-phospho-L-lactate transferase: A7J05_21725.
  Dehydro coenzyme F420-0 <=> Coenzyme F420-0. Coenzyme F420-0 + FMN <=> Dehydro coenzyme F420-0 + Reduced FMN (R12720, EC 1.3.8.17). Catalysed by dehydro coenzyme F420 reductase / coenzyme F420-0:L-glutamate ligase / coenzyme F420-1:gamma-L-glutamate ligase: A7J05_21720.
  Oxaloacetate <=> L-Aspartate. L-Aspartate + H2O + Oxygen <=> Oxaloacetate + Ammonia + Hydrogen peroxide (R00357, EC 1.4.3.16). Catalysed by L-aspartate oxidase: A7J05_16185.
  2-Oxoglutarate <=> Succinyl-CoA. 2-Oxoglutarate + CoA + NAD+ <=> Succinyl-CoA + CO2 + NADH + H+ (R08549, EC 1.2.1.105). Catalysed by dihydrolipoyl dehydrogenase: A7J05_25980, A7J05_32305; multifunctional 2-oxoglutarate metabolism enzyme: kgd.
